Glycine, serine and threonine metabolism in Gardnerella vaginalis
Subsystem of 2702.148 (emmamglass/Gardnerella_Pangenome), a genome-scale metabolic model of Gardnerella vaginalis. It holds 12 reactions and 12 genes.
The model file names no subsystems; reactions are grouped by the subsystem or pathway that their identifiers have in BiGG, VMH, KEGG or MetaCyc, so a group may be only a fragment of its pathway.
Gene identifiers with a prefix, such as gva:HMPREF0424_0898, appear to be sequence matches in KEGG and can belong to other species.

1. L-O-Phosphoserine phosphohydrolase (rxn30983_c), EC 3.1.3.3
   phosphoserine + H2O => L-Serine + Phosphate  (cytosol)
   Genes: gva:HMPREF0424_0898

2. L-Serine Ammonia-Lyase (rxn32961_c), EC 4.2.1.13, 4.3.1.17, 4.3.1.19
   L-Serine => NH3 + Pyruvate  (cytosol)
   Genes: gva:HMPREF0424_0569

3. Tryptophan Synthase (rxn33994_c), EC 4.2.1.20
   L-Serine + Indoleglycerol phosphate <=> H2O + L-Tryptophan + Glyceraldehyde3-phosphate  (cytosol)
   Genes: gva:HMPREF0424_1349

4. 5,10-Methylenetetrahydrofolate:glycine hydroxymethyltransferase (rxn38130_c), EC 2.1.2.1
   L-Serine + Tetrahydrofolate <=> H2O + Glycine + 5-10-Methylenetetrahydrofolate  (cytosol)
   Genes: emt:CPZ25_004365

5. L-Serine Hydro-Lyase (Adding Homocysteine; L-Cystathionine-Forming) (rxn15167_c), EC 4.2.1.22
   L-Serine + Homocysteine <=> (2R)-2-azaniumyl-4-{[(2R)-2-azaniumyl-2-carboxylatoethyl]sulfanyl}butanoate + H2O  (cytosol)

6. Aspartate Kinase (rxn27724_c), EC 2.7.2.4
   ATP + L-Aspartate <=> ADP + 4-Phospho-L-aspartate  (cytosol)
   Genes: blo:BL0493 or gvg:HMPREF0421_20042

7. Aspartate-Semialdehyde Dehydrogenase (rxn33374_c), EC 1.2.1.11
   NADPH + 4-Phospho-L-aspartate + H+ <=> NADP + L-Aspartate4-semialdehyde + Phosphate  (cytosol)
   Genes: kci:CKCE_0405 or gva:HMPREF0424_0130

8. Homoserine Dehydrogenase (rxn27933_c), EC 1.1.1.3
   NAD + L-Homoserine <=> NADH + H+ + L-Aspartate4-semialdehyde  (cytosol)
   Genes: gva:HMPREF0424_1231

9. Homoserine Dehydrogenase (rxn27932_c), EC 1.1.1.3
   NADP + L-Homoserine <=> NADPH + H+ + L-Aspartate4-semialdehyde  (cytosol)
   Genes: gva:HMPREF0424_1231

10. ATP:L-homoserine O-phosphotransferase (rxn38153_c), EC 2.7.1.39
   L-Homoserine + ATP => ADP + H+ + O-Phospho-L-homoserine  (cytosol)
   Genes: gva:HMPREF0424_1230

11. O-Phospho-L-homoserine phospho-lyase (adding water) (rxn31088_c), EC 4.2.3.1, 4.2.99.2
   O-Phospho-L-homoserine + H2O => L-Threonine + Phosphate  (cytosol)
   Genes: gva:HMPREF0424_1019

12. Creatine amidinohydrolase (rxn01142_c), EC 3.5.3.3
   Creatine + H2O => Urea + Sarcosine  (cytosol)
   Genes: bph:Bphy_6284